AGORA2 Streptococcus pneumoniae 357: Tryptophan metabolism
Organism: Streptococcus pneumoniae 357
8 reactions and 11 genes.

1. anthranilate synthase (ANS), EC 4.1.3.27
   chorismate + L-glutamine -> anthranilate + L-glutamate + proton + Pyruvate  (cytosol)
   Genes: 1238422.3.179_2.peg or 1238422.3.180_1.peg

2. anthranilate phosphoribosyltransferase (ANPRT), EC 2.4.2.18
   anthranilate + 5-Phospho-alpha-D-ribose 1-diphosphate -> Diphosphate + N-(5-Phospho-D-ribosyl)anthranilate  (cytosol)
   Genes: 1238422.3.178_5.peg

3. phosphoribosylanthranilate isomerase (PRAI), EC 5.3.1.24
   N-(5-Phospho-D-ribosyl)anthranilate <-> 1-(2-Carboxyphenylamino)-1-deoxy-D-ribulose 5-phosphate  (cytosol)
   Genes: 1238422.3.176_6.peg

4. indole-3-glycerol-phosphate synthase (IGPS), EC 4.1.1.48
   1-(2-Carboxyphenylamino)-1-deoxy-D-ribulose 5-phosphate + proton -> C-(3-Indolyl)-glycerol 3-phosphate + Carbon dioxide + Water  (cytosol)
   Genes: 1238422.3.177_9.peg

5. tryptophan synthase (indoleglycerol phosphate) (TRPS1), EC 4.2.1.20
   C-(3-Indolyl)-glycerol 3-phosphate + L-serine -> Glyceraldehyde 3-phosphate + Water + L-tryptophan  (cytosol)
   Genes: 1238422.3.173_10.peg or 1238422.3.174_11.peg or 1238422.3.175_11.peg

6. (1S,2R)-1-C-(indol-3-yl)glycerol 3-phosphate (TRPS3r), EC 4.2.1.20
   C-(3-Indolyl)-glycerol 3-phosphate <-> Glyceraldehyde 3-phosphate + Indole  (cytosol)
   Genes: unknown gene and C944_RS14220

7. tryptophan synthase (indole) (TRPS2), EC 4.2.1.122, 4.2.1.20
   Indole + L-serine -> Water + L-tryptophan  (cytosol)
   Genes: C944_RS14220 and unknown gene

8. anthranilate synthase 2 (ANS2), EC 4.1.3.27
   chorismate + Ammonium -> anthranilate + Water + proton + Pyruvate  (cytosol)
   Genes: C944_RS14245 and C944_RS14250